312175.13 (emmamglass/PATHGENN): Terpenoid backbone biosynthesis
Organism: Leptospira interrogans serovar Bataviae
11 reactions and 10 genes.
The model file names no subsystems; reactions are grouped by the subsystem or pathway that their identifiers have in BiGG, VMH, KEGG or MetaCyc, so a group may be only a fragment of its pathway.
Gene identifiers with a prefix, such as lil:LA_3160, appear to be sequence matches in KEGG and can belong to other species.

1. (E)-4-hydroxy-3-methylbut-2-en-1-yl-diphosphate:oxidized ferredoxin (rxn32619_c), EC 1.17.7.1
   2-C-methyl-D-erythritol2-4-cyclodiphosphate + 2 H+ + 2 Reducedferredoxin <=> 1-Hydroxy-2-methyl-2-butenyl 4-diphosphate + H2O + 2 Oxidizedferredoxin  (cytosol)
   Genes: lil:LA_3160 or azz:DEW08_08080

2. (E)-4-hydroxy-3-methylbut-2-en-1-yl diphosphate reductase (rxn26481_c), EC 1.17.1.2
   NADH + H+ + 1-Hydroxy-2-methyl-2-butenyl 4-diphosphate => DMAPP + H2O + NAD  (cytosol)
   Genes: piv:NCTC13079_00754 or lil:LA_2420

3. (2E,6E)-farnesyl diphosphate synthetase (rxn38135_c), EC 2.5.1.1
   Isopentenyldiphosphate + DMAPP => PPi + H+ + Geranyldiphosphate  (cytosol)
   Genes: lil:LA_0326

4. (2E,6E)-farnesyl diphosphate synthase (rxn38104_c), EC 2.5.1.10
   Geranyldiphosphate + Isopentenyldiphosphate => PPi + H+ + Farnesyldiphosphate  (cytosol)
   Genes: lil:LA_0326

5. (2E,6E)-Farnesyl-Diphosphate:Isopentenyl-Diphosphate Farnesyltranstransferase (Adding 5 Isopentenyl Units) (rxn09037_c), EC 2.5.1.90
   5 Isopentenyldiphosphate + Farnesyldiphosphate => Farnesylfarnesylgeraniol + 5 PPi + 5 H+  (cytosol)
   Genes: lil:LA_3216

6. Trans,Trans-Farnesyl-Diphosphate:Isopentenyl-Diphosphate Farnesyltranstransferase (rxn38099_c), EC 2.5.1.29
   Isopentenyldiphosphate + Farnesyldiphosphate => Geranylgeranyl diphosphate + PPi + H+  (cytosol)
   Genes: lil:LA_0326

7. (E)-4-hydroxy-3-methylbut-2-en-1-yl diphosphate reductase (rxn19956_c), EC 1.17.1.2
   NADPH + H+ + 1-Hydroxy-2-methyl-2-butenyl 4-diphosphate => H2O + NADP + Isopentenyldiphosphate  (cytosol)
   Genes: piv:NCTC13079_00754 or lil:LA_2420

8. Di-Trans,Poly-Cis-Decaprenyl-Diphosphate:Isopentenyl-Diphosphate (rxn32376_c), EC 2.5.1.31
   trans,trans,cis-Geranylgeranyl diphosphate + 7 Isopentenyldiphosphate => 7 PPi + 7 H+ + Bactoprenyl diphosphate  (cytosol)
   Genes: lil:LA_3294

9. 2-C-methyl-D-erythritol 2,4-cyclodiphosphate synthase (rxn28646_c), EC 4.6.1.12
   CMP + 2-C-methyl-D-erythritol2-4-cyclodiphosphate => 2-phospho-4--cytidine5-diphospho-2-C-methyl-D-erythritol  (cytosol)
   Genes: lic:LIC_10610

10. Cdp-Me Kinase (rxn27525_c), EC 2.7.1.148
   4--cytidine5-diphospho-2-C-methyl-D-erythritol + ATP <=> ADP + H+ + 2-phospho-4--cytidine5-diphospho-2-C-methyl-D-erythritol  (cytosol)
   Genes: lic:LIC_10426

11. 1-Deoxy-D-xylulose-5-phosphate isomeroreductase (rxn19646_c), EC 1.1.1.267
   2-C-methyl-D-erythritol4-phosphate + NADP <=> NADPH + H+ + 1-deoxy-D-xylulose5-phosphate  (cytosol)
   Genes: lic:LIC_10856

Genes: lil:LA_3216, lil:LA_3160, azz:DEW08_08080, lic:LIC_10610, piv:NCTC13079_00754, lil:LA_2420, lic:LIC_10426, lil:LA_0326, lil:LA_3294, lic:LIC_10856